Primary bile acid biosynthesis in Lactobacillus crispatus
Subsystem of Lactobacillus crispatus FB049-03 (Tjmoutinho/Lactobacillus), a genome-scale metabolic model of Lactobacillus crispatus. It holds 6 reactions and 2 genes.
The model file names no subsystems; reactions are grouped by the subsystem or pathway that their identifiers have in BiGG, VMH, KEGG or MetaCyc, so a group may be only a fragment of its pathway.

1. chenodeoxycholoyltaurine amidohydrolase (rxn02796_c), EC 3.5.1.24, 3.5.1.74
   H2O + Taurochenodeoxycholate <-> Taurine + Chenodiol  (cytosol)
   Genes: 883094_._3_._peg_._418

2. Taurocholate amidohydrolase (rxn02015_c), EC 3.5.1.24
   H2O + Taurocholate <-> Taurine + Cholate  (cytosol)
   Genes: 883094_._3_._peg_._418

3. Glycocholate amidohydrolase (rxn04068_c), EC 3.5.1.24
   H2O + Glycocholate <-> Glycine + Cholate  (cytosol)
   Genes: 883094_._3_._peg_._418

4. Glycochenodeoxycholate amidohydrolase (rxn02795_c), EC 3.5.1.24
   H2O + Glycochenodeoxycholate <-> Glycine + Chenodiol  (cytosol)
   Genes: 883094_._3_._peg_._418

5. 3alpha,7alpha,12alpha-trihydroxy-5beta-cholanoyl-CoA:propanoyl-CoA C-acyltransferase (rxn02639_c), EC 2.3.1.176
   Propionyl-CoA + Choloyl-CoA <-> CoA + 3alpha,7alpha,12alpha-Trihydroxy-5beta-24-oxocholestanoyl-CoA  (cytosol)
   Genes: 883094_._3_._peg_._1030

6. Propanoyl-CoA:acetyl-CoA C-acyltransferase (rxn14138_c), EC 2.3.1.176
   Propionyl-CoA + Chenodeoxycholoyl-CoA <-> CoA + 3alpha,7alpha-Dihydroxy-5beta-24-oxocholestanoyl-CoA  (cytosol)
   Genes: 883094_._3_._peg_._1030

Genes: 883094_._3_._peg_._418, 883094_._3_._peg_._1030